One subsystem of filtered-Reactions.tbl (DriesClose/Validation-PaRMMoSaHN), a genome-scale metabolic model of an organism or community that the file does not name: 8 reactions and 5 genes.

- L-Malate ⇌ H2O + Fumarate in the cytosol. (S)-malate hydro-lyase (fumarate-forming) (EC 4.2.1.2), encoded by HFBJIN_12180 or HFBJIN_16740 or HFBJIN_16900.
- Citrate ⇌ Isocitrate in the cytosol. citrate hydroxymutase (EC 4.2.1.3, 4.2.1.4), encoded by HFBJIN_00395 or HFBJIN_01265.
- Isocitrate ⇌ H2O + cis-Aconitate in the cytosol. isocitrate hydro-lyase (cis-aconitate-forming) (EC 4.2.1.3, 4.2.1.4), encoded by HFBJIN_00395 or HFBJIN_01265.
- Citrate ⇌ H2O + cis-Aconitate in the cytosol. citrate hydro-lyase (cis-aconitate-forming) (EC 4.2.1.3, 4.2.1.4), encoded by HFBJIN_00395 or HFBJIN_01265.
- D-threo-Isocitric acid ⇌ H2O + cis-Aconitate in the cytosol. isocitrate hydro-lyase (cis-aconitate-forming) (EC 4.2.1.3, 4.2.1.4), encoded by HFBJIN_00395 or HFBJIN_01265.
- D-erythro-Isocitric acid ⇌ H2O + cis-Aconitate in the cytosol. isocitrate hydro-lyase (cis-aconitate-forming) (EC 4.2.1.3, 4.2.1.4), encoded by HFBJIN_00395 or HFBJIN_01265.
- Citrate ⇌ D-threo-Isocitric acid in the cytosol. citrate hydroxymutase (EC 4.2.1.3, 4.2.1.4), encoded by HFBJIN_00395 or HFBJIN_01265.
- Citrate ⇌ D-erythro-Isocitric acid in the cytosol. citrate hydroxymutase (EC 4.2.1.3, 4.2.1.4), encoded by HFBJIN_00395 or HFBJIN_01265.

Genes: HFBJIN_12180, HFBJIN_16740, HFBJIN_16900, HFBJIN_00395, HFBJIN_01265

Subsystem: TCA cycle III (animals)